One subsystem of Roseibacterium-elongatum (paromita98/RECONSTRUCTION-OF-GENOME-SCALE-METABOLIC-MODEL), a genome-scale metabolic model of Roseicyclus elongatus: 21 reactions and 2 genes.

- NAD + Ethanol <-> H+ + NADH + Acetaldehyde in the cytosol. Ethanol:NAD+ oxidoreductase (EC 1.1.1.1), no gene assigned.
- NAD + Glycerol <-> H+ + NADH + D-Glyceraldehyde in the cytosol. Glycerol:NAD+ oxidoreductase (EC 1.1.1.1), no gene assigned.
- 2-Oxoglutarate + L-Leucine <-> L-Glutamate + 4MOP in the cytosol. L-Leucine:2-oxoglutarate aminotransferase (EC 2.6.1.42), encoded by NZ_CP004372_1_1203467_1204297.
- 2-Oxoglutarate + L-Valine <-> L-Glutamate + 3-Methyl-2-oxobutanoate in the cytosol. L-Valine:2-oxoglutarate aminotransferase (EC 2.6.1.42), encoded by NZ_CP004372_1_1203467_1204297.
- 2-Oxoglutarate + L-Isoleucine <-> L-Glutamate + 3MOP in the cytosol. L-Isoleucine:2-oxoglutarate aminotransferase (EC 2.6.1.42), encoded by NZ_CP004372_1_1203467_1204297.
- H+ + 3MOP -> CO2 + 2-Methylbutanal in the cytosol. (3S)-3-Methyl-2-oxopentanoate carboxy-lyase (EC 4.1.1.72), no gene assigned.
- NAD + Retinol <-> H+ + NADH + Retinal in the cytosol. Retinol:NAD+ oxidoreductase (EC 1.1.1.105), encoded by NZ_CP004372_1_1499462_1498662.
- H+ + NADH + Propanal <-> NAD + Optal in the cytosol. Propane-1,3-diol:NAD+ 1-oxidoreductase (EC 1.1.1.1), no gene assigned.
- NAD + 2-phenylethanol <-> H+ + NADH + alpha-Tolualdehyde in the cytosol. Phenylethylalcohol:NAD+ oxidoreductase (EC 1.1.1.1), no gene assigned.
- NAD + Tyrosol <-> H+ + NADH + 4-Hydroxyphenylacetaldehyde in the cytosol. 4-Hydroxyphenylethanol:NAD+ oxidoreductase (EC 1.1.1.1), no gene assigned.
- NAD + 5beta-Cholestane-3alpha,7alpha,26-triol <-> H+ + NADH + 3alpha,7alpha-Dihydroxy-5beta-cholestan-26-al in the cytosol. rxn03282 (EC 1.1.1.1), no gene assigned.
- NAD + 3,4-Dihydroxyphenylethyleneglycol <-> H+ + NADH + 3,4-Dihydroxymandelaldehyde in the cytosol. 3,4-Dihydroxyphenylethyleneglycol:NAD+ oxidoreductase (EC 1.1.1.1), no gene assigned.
- NAD + Isoamyl alcohol <-> H+ + NADH + 3-Methylbutanal in the cytosol. 3-Methylbutanol:NAD(P) oxidoreductase (EC 1.1.1.1), no gene assigned.
- NAD + 1-Naphthalenemethanol <-> H+ + NADH + 1-Naphthaldehyde in the cytosol. 1-hydroxymethylnaphthalene:NAD+ oxidoreductase (EC 1.1.1.1), no gene assigned.
- NAD + (2-Naphthyl)methanol <-> H+ + NADH + 2-Naphthaldehyde in the cytosol. (2-naphthyl)methanol:NAD+ oxidoreductase (EC 1.1.1.1), no gene assigned.
- H+ + NADH + Chloral hydrate -> H2O + NAD + Trichloroethanol in the cytosol. Trichloroethanol:NAD+ oxidoreductase (EC 1.1.1.1), no gene assigned.
- H+ + NADH + Aldophosphamide <-> NAD + Alcophosphamide in the cytosol. alcophosphamide:NAD+ oxidoreductase (EC 1.1.1.1), no gene assigned.
- NAD + 2-Phenyl-1,3-propanediol monocarbamate <-> H+ + NADH + 3-Carbamoyl-2-phenylpropionaldehyde in the cytosol. 2-phenyl-1,3-propanediol monocarbamate:NAD+ oxidoreductase (EC 1.1.1.1), no gene assigned.
- NAD + 4-Hydroxy-5-phenyltetrahydro-1,3-oxazin-2-one <-> H+ + NADH + 5-Phenyl-1,3-oxazinane-2,4-dione in the cytosol. 4-hydroxy-5-phenyltetrahydro-1,3-oxazin-2-one:NAD+ oxidoreductase (EC 1.1.1.1), no gene assigned.
- NAD + trans-3-Chloro-2-propene-1-ol <-> H+ + NADH + 3-Chloroallyl aldehyde in the cytosol. trans-3-Chloro-2-propene-1-ol:NAD+ oxidoreductase (EC 1.1.1.1), no gene assigned.
- NAD + cis-3-Chloro-2-propene-1-ol <-> H+ + NADH + cis-3-Chloroallyl aldehyde in the cytosol. cis-3-Chloro-2-propene-1-ol:NAD+ oxidoreductase (EC 1.1.1.1), no gene assigned.

Subsystem: L-valine degradation II